Path2Models BMID000000140948: Butanoate metabolism
Organism: Bifidobacterium longum (strain DJO10A)
13 reactions and 13 genes.
The model assigns no subsystems; reactions are grouped by the KEGG pathway of their KEGG reaction, so a group may be only a fragment of its pathway. Arrows are two-way because the pipeline did not curate directions.

1. (S)-3-Hydroxybutanoyl-CoA:NADP+ oxidoreductase (MNXR5688_i), EC 1.1.1.157, 1.1.1.35
   H(+) + acetoacetyl-CoA(4-) + NADPH <-> (S)-3-hydroxybutanoyl-CoA(4-) + NADP(+)  (intracellular)
   Genes: BLD_0074

2. (S)-3-Hydroxybutanoyl-CoA:NAD+ oxidoreductase (MNXR2899_i), EC 1.1.1.157, 1.1.1.211, 1.1.1.35
   H(+) + NADH(2-) + acetoacetyl-CoA(4-) <-> (S)-3-hydroxybutanoyl-CoA(4-) + NAD(+)  (intracellular)
   Genes: BLD_0074

3. butanal:NAD+ oxidoreductase (CoA-acylating) (MNXR5687_i), EC 1.2.1.10, 1.2.1.57
   H(+) + NADH(2-) + butanoyl-CoA <-> butanal + CoA + NAD(+)  (intracellular)
   Genes: BLD_1704

4. R03544 (MNXR15352_i), EC 1.1.1.-
   H(+) + NADH(2-) + butanal <-> butan-1-ol + NAD(+)  (intracellular)
   Genes: BLD_1872

5. R03545 (MNXR5472_i), EC 1.1.1.-
   H(+) + butanal + NADPH <-> butan-1-ol + NADP(+)  (intracellular)
   Genes: BLD_1872

6. Succinate-semialdehyde:NADP+ oxidoreductase (MNXR4910_i), EC 1.2.1.16, 1.2.1.79
   2 H(+) + succinate(2-) + NADPH <-> 4-oxobutanoate + H2O + NADP(+)  (intracellular)

7. butanal:NADP+ oxidoreductase (CoA-acylating) (MNXR6304_i), EC 1.2.1.10, 1.2.1.57
   H(+) + butanoyl-CoA + NADPH <-> butanal + CoA + NADP(+)  (intracellular)

8. 4-aminobutanoate:2-oxoglutarate aminotransferase (MNXR30569_i), EC 2.6.1.19
   4-oxobutanoate + L-glutamate <-> 4-aminobutanoate + 2-oxoglutarate  (intracellular)
   Genes: MetaCyc_GJB4_1463_MONOMER

9. Succinate-semialdehyde:NAD+ oxidoreductase (MNXR4909_i), EC 1.2.1.16, 1.2.1.24
   2 H(+) + NADH(2-) + succinate(2-) <-> 4-oxobutanoate + H2O + NAD(+)  (intracellular)

10. Succinate:ubiquinone oxidoreductase (MNXR35686_i), EC 1.3.5.1
   succinate(2-) + Ubiquinone <-> Ubiquinol + fumarate(2-)  (intracellular)
   Genes: BLD_0679 or BLD_0680

11. pyruvate:pyruvate acetaldehydetransferase (decarboxylating) (MNXR392_i), EC 2.2.1.6, 4.1.3.18
   H(+) + 2 pyruvate <-> CO(2) + 2-acetyllactate  (intracellular)
   Genes: BLD_1042 or BLD_1043 or MetaCyc_GJB4_1075_MONOMER or MetaCyc_GJB4_1076_MONOMER

12. pyruvate:ferredoxin 2-oxidoreductase (CoA-acetylating) (MNXR56605_i), EC 1.2.7.-, 1.2.7.1
   H(+) + CO(2) + reduced ferredoxin + acetyl-CoA(4-) <-> CoA + oxidized ferredoxin + pyruvate  (intracellular)
   Genes: BLD_0693 or BLD_0826

13. Acetyl-CoA:formate C-acetyltransferase (MNXR4175_i), EC 1.97.1.4, 2.3.1.54
   CoA + pyruvate <-> acetyl-CoA(4-) + formate  (intracellular)
   Genes: BLD_0693 or BLD_0826 or MetaCyc_GJB4_715_MONOMER

Genes: BLD_1042, BLD_1043, MetaCyc_GJB4_1075_MONOMER, MetaCyc_GJB4_1076_MONOMER, BLD_0074, BLD_0693, BLD_0826, MetaCyc_GJB4_715_MONOMER, BLD_1704, BLD_1872, BLD_0679, BLD_0680, MetaCyc_GJB4_1463_MONOMER